One subsystem of FNEB7-bin-1 (celawson87/reverseEcology), a genome-scale metabolic model of an organism or community that the file does not name: 11 reactions and 8 genes.
The model file names no subsystems; reactions are grouped by the subsystem or pathway that their identifiers have in BiGG, VMH, KEGG or MetaCyc, so a group may be only a fragment of its pathway.

- NADPH + H+ + 1-Hydroxy-2-methyl-2-butenyl 4-diphosphate -> H2O + NADP + DMAPP in the cytosol. dimethyallyl diphosphate:NADP+ oxidoreductase (EC 1.17.1.2), encoded by FNEB7-bin-1_CDS_2725.
- Isopentenyldiphosphate + DMAPP -> PPi + H+ + Geranyldiphosphate in the cytosol. Dimethylallyl-diphosphate:isopentenyl-diphosphate (EC 2.5.1.1), encoded by FNEB7-bin-1_CDS_2847.
- Isopentenyldiphosphate + Geranyldiphosphate -> PPi + H+ + Farnesyldiphosphate in the cytosol. Geranyl-diphosphate:isopentenyl-diphosphate geranyltrans-transferase (EC 2.5.1.10), encoded by FNEB7-bin-1_CDS_2073 or FNEB7-bin-1_CDS_2847.
- Isopentenyldiphosphate + Farnesyldiphosphate -> PPi + H+ + Geranylgeranyl diphosphate in the cytosol. trans trans Farnesyl diphosphate isopentenyl diphosphate farnesyltranstransferase (EC 2.5.1.29), encoded by FNEB7-bin-1_CDS_2073 or FNEB7-bin-1_CDS_2847 or FNEB7-bin-1_CDS_2849.
- NADP + 2-C-methyl-D-erythritol4-phosphate <-> NADPH + H+ + 1-deoxy-D-xylulose5-phosphate in the cytosol. 1-Deoxy-D-xylulose-5-phosphate isomeroreductase (EC 1.1.1.267), encoded by FNEB7-bin-1_CDS_1658.
- ATP + 4--cytidine5-diphospho-2-C-methyl-D-erythritol <-> ADP + H+ + 2-phospho-4--cytidine5-diphospho-2-C-methyl-D-erythritol in the cytosol. ATP 4 Cytidine 5 diphospho 2 C methyl D erythritol 2 phosphotransferase (EC 2.7.1.148), encoded by FNEB7-bin-1_CDS_2405.
- 2-phospho-4--cytidine5-diphospho-2-C-methyl-D-erythritol <-> CMP + 2-C-methyl-D-erythritol2-4-cyclodiphosphate in the cytosol. 2 Phospho 4 cytidine 5 diphospho 2 C methyl D erythritol CMP lyase cyclizing (EC 4.6.1.12), encoded by FNEB7-bin-1_CDS_2178.
- NADH + H+ + 1-Hydroxy-2-methyl-2-butenyl 4-diphosphate -> H2O + NAD + DMAPP in the cytosol. 1-hydroxy-2-methyl-2-(E)-butenyl 4-diphosphate reductase (dmpp) (EC 1.17.1.2), encoded by FNEB7-bin-1_CDS_2725.
- ATP + Mevalonic acid <-> ADP + H+ + 5-phosphomevalonate in the cytosol. ATP:(R)-mevalonate 5-phosphotransferase (EC 2.7.1.36), encoded by FNEB7-bin-1_CDS_2163.
- NADH + H+ + 1-Hydroxy-2-methyl-2-butenyl 4-diphosphate -> H2O + NAD + Isopentenyldiphosphate in the cytosol. isopentenyl diphosphate NAD oxidoreductase (EC 1.17.1.2), encoded by FNEB7-bin-1_CDS_2725.
- NADPH + H+ + 1-Hydroxy-2-methyl-2-butenyl 4-diphosphate -> H2O + NADP + Isopentenyldiphosphate in the cytosol. isopentenyl-diphosphate:NAD(P)+ oxidoreductase (EC 1.17.1.2), encoded by FNEB7-bin-1_CDS_2725.

Genes: FNEB7-bin-1_CDS_2725, FNEB7-bin-1_CDS_2073, FNEB7-bin-1_CDS_2847, FNEB7-bin-1_CDS_2849, FNEB7-bin-1_CDS_1658, FNEB7-bin-1_CDS_2178, FNEB7-bin-1_CDS_2405, FNEB7-bin-1_CDS_2163

Subsystem: Terpenoid backbone biosynthesis